# De Novo Triacylglycerol Biosynthesis TG(18:1(9Z)/22:6(4Z,7Z,10Z,13Z,16Z,19Z)/20:4(8Z,11Z,14Z,17Z)) (PW173212)

Organism: Rattus norvegicus
Category: Metabolic
Propagated by homology from PW023437

## Reactions among these elements
1. Dihydroxyacetone phosphate + NADH => Glycerol 3-phosphate + NAD; catalyst: Glycerol-3-phosphate dehydrogenase [NAD(+)], cytoplasmic
2. Oleoyl-CoA + Glycerol 3-phosphate => Coenzyme A + LysoPA(18:1(9Z)/0:0); catalyst: Glycerol-3-phosphate acyltransferase (Gpat2), glycerol-3-phosphate acyltransferase
3. LysoPA(18:1(9Z)/0:0) + Docosahexaenoyl-CoA => Coenzyme A + PA(18:1(9Z)/22:6(4Z,7Z,10Z,13Z,16Z,19Z)); catalyst: 1-Acyl-sn-glycerol-3-phosphate acyltransferase
4. PA(18:1(9Z)/22:6(4Z,7Z,10Z,13Z,16Z,19Z)) + Water => DG(18:1(9Z)/22:6(4Z,7Z,10Z,13Z,16Z,19Z)/0:0) + Phosphate; catalyst: Phosphatidate phosphatase
5. DG(18:1(9Z)/22:6(4Z,7Z,10Z,13Z,16Z,19Z)/0:0) + Eicosatetraenoyl-CoA => TG(18:1(9Z)/22:6(4Z,7Z,10Z,13Z,16Z,19Z)/20:4(8Z,11Z,14Z,17Z)) + Coenzyme A; catalyst: Diacylglycerol O-acyltransferase

## Proteins
Glycerol-3-phosphate dehydrogenase [NAD(+)], cytoplasmic (Gpd1, Q5I0F4)

## Metabolites
Coenzyme A; DG(18:1(9Z)/22:6(4Z,7Z,10Z,13Z,16Z,19Z)/0:0); Dihydroxyacetone phosphate; Docosahexaenoyl-CoA; Eicosatetraenoyl-CoA; Glycerol 3-phosphate; Hydrogen Ion; LysoPA(18:1(9Z)/0:0); NAD; NADH; Oleoyl-CoA; PA(18:1(9Z)/22:6(4Z,7Z,10Z,13Z,16Z,19Z)); Phosphate; TG(18:1(9Z)/22:6(4Z,7Z,10Z,13Z,16Z,19Z)/20:4(8Z,11Z,14Z,17Z)); Water

## Description
A triglyceride (TG, triacylglycerol, TAG, or triacylglyceride) is an ester derived from glycerol and three fatty acids. Triglycerides are the main constituents of body fat in humans and other animals, as well as vegetable fat. They are also present in the blood to enable the bidirectional transference of adipose fat and blood glucose from the liver, and are a major component of human skin oils. (Wikipedia) De novo biosynthesis of triglycerides is also known as the phosphatidic acid pathway, and it is mainly associated with the liver and adipose tissue. All membrane-localized enzymes are coloured dark green in the image. First, dihydroxyacetone phosphate (or glycerone phosphate) from glycolysis is used by the cytosolic enzyme glycerol-3-phosphate dehydrogenase [NAD(+)] to synthesize sn-glycerol 3-phosphate. Second, the mitochondrial outer membrane enzyme glycerol-3-phosphate acyltransferase esterifies an acyl-group to the sn-1 position of sn-glycerol 3-phosphate to form 1-acyl-sn-glycerol 3-phosphate (lysophosphatidic acid or LPA). The next three steps are localized to the endoplasmic reticulum membrane. The enzyme 1-acyl-sn-glycerol-3-phosphate acyltransferase converts LPA into phosphatidic acid (1,2-diacyl-sn-glycerol 3-phosphate) by esterifying an acyl-group to the sn-2 position of the glycerol backbone. Next, magnesium-dependent phosphatidate phosphatase catalyzes the conversion of phosphatidic acid into diacylglycerol. Last, the enzyme diacylglycerol O-acyltransferase synthesizes triacylglycerol from diacylglycerol and a fatty acyl-CoA.